KBase model GCF_000010985.1: Vitamin B6 metabolism
Organism: Deferribacter desulfuricans SSM1
5 reactions and 4 genes.
The model file names no subsystems; reactions are grouped by the subsystem or pathway that their identifiers have in BiGG, VMH, KEGG or MetaCyc, so a group may be only a fragment of its pathway.

reaction | equation | compartment | EC | gene rule | PMID
rxn04070_c0: pyridoxine 5'-phosphate synthase | 1-deoxy-D-xylulose5-phosphate + 3-Amino-2-oxopropyl phosphate → 2 H2O + Phosphate + H+ + Pyridoxine phosphate | cytosol | 2.6.99.2 | DEFDS_RS05190 | -
rxn01331_c0: D-erythrose 4-phosphate:NAD+ oxidoreductase | H2O + NAD + D-Erythrose4-phosphate → NADH + 2 H+ + 4-Phosphoerythronate | cytosol | 1.2.1.72 | DEFDS_RS09555 | -
rxn03951_c0: NAD-dependent threonine 4-phosphate dehydrogenase | NAD + 4-(Phosphonooxy)-threonine ⇌ NADH + H+ + 2-Amino-3-oxo-4-phosphonooxybutyrate | cytosol | 1.1.1.262 | DEFDS_RS09450 | -
rxn03446_c0: O-Phospho-4-hydroxy-L-threonine phospho-lyase (adding water) | H2O + 4-(Phosphonooxy)-threonine → Phosphate + 4-Hydroxy-L-threonine | cytosol | 4.2.3.1 | DEFDS_RS00460 | -
rxn05144_c0: Pyridoxal 5-phosphate synthase | L-Glutamine + Glyceraldehyde3-phosphate + D-Ribulose5-phosphate → 3 H2O + Phosphate + Pyridoxal phosphate + L-Glutamate + H+ | cytosol | - | - | -

Genes: DEFDS_RS05190, DEFDS_RS09555, DEFDS_RS09450, DEFDS_RS00460